Pyruvate metabolism in an organism or community that the file does not name
Subsystem of YT_bin_34_pep (JianfengLiu1/Biohydrogen_GEMs_iMeta), a genome-scale metabolic model of an organism or community that the file does not name. It holds 5 reactions and 6 genes.
The model file names no subsystems; reactions are grouped by the subsystem or pathway that their identifiers have in BiGG, VMH, KEGG or MetaCyc, so a group may be only a fragment of its pathway.

1. Acetyl-CoA synthetase, EC 6.2.1.1
   Acetate + ATP + CoA → Acetyl-CoA + AMP + Diphosphate  (cytosol)
   Genes: YT_bin_34_GM001523

2. Sodium transport out via ABC system, EC 3.6.3.15, 3.6.3.7
   ATP [cytosol] + H2O [cytosol] + Sodium [cytosol] → ADP [cytosol] + H+ [cytosol] + Sodium [extracellular space] + Phosphate [cytosol]
   Genes: YT_bin_34_GM001936 or (YT_bin_34_GM002233 and YT_bin_34_GM002234)

3. Pyruvate decarboxylase, EC 4.1.1.1
   H+ + Pyruvate → Acetaldehyde + CO2  (cytosol)
   Genes: YT_bin_34_GM000493

4. Alcohol dehydrogenase  reverse rxn  acetaldehyde   ethanol, EC 1.1.1.1, 1.1.1.71
   Acetaldehyde + H+ + NADH ⇌ Ethanol + NAD+  (cytosol)
   Genes: YT_bin_34_GM000745

5. Alcohol dehydrogenase (ethanol), EC 1.1.1.1, 1.1.1.71
   Ethanol + NAD+ ⇌ Acetaldehyde + H+ + NADH  (cytosol)
   Genes: YT_bin_34_GM000745

Genes: YT_bin_34_GM001523, YT_bin_34_GM000745, YT_bin_34_GM001936, YT_bin_34_GM002233, YT_bin_34_GM002234, YT_bin_34_GM000493